One subsystem of AGORA2 Bacillus atrophaeus Detrick 1, a genome-scale metabolic model of Bacillus atrophaeus Detrick 1, version 2.01: 3 reactions and 5 genes.

1. heptosyltransferase IV (LPS core synthesis), EC 2.4.1.56
   ADP-L-glycero-D-manno-heptose + glucosyl-glucosyl-galactosyl-glucosyl-inner core oligosaccharide lipid A => ADP + core oligosaccharide lipid A + H+  (cytosol)
   Genes: BATRDET1_RS09100

2. 3-deoxy-manno-octulosonate cytidylyltransferase, EC 2.7.7.38
   CTP + 3-Deoxy-D-manno-2-octulosonate => CMP-3-deoxy-D-manno-octulosonate + Diphosphate  (cytosol)
   Genes: WP_003328909.1 or BATRDET1_RS07935

3. dTDP-4-dehydrorhamnose reductase, reversible, EC 1.1.1.133
   dTDP-4-dehydro-6-deoxy-L-mannose(2-) + H+ + NADPH <=> dTDP-L-rhamnose + NADP+  (cytosol)
   Genes: (BATRDET1_RS02890 or BATRDET1_RS02885) or (BATRDET1_RS02885 or BATRDET1_RS02890)

Genes: BATRDET1_RS09100, WP_003328909.1, BATRDET1_RS07935, BATRDET1_RS02890, BATRDET1_RS02885

Subsystem: Lipopolysaccharide biosynthesis